Cardiolipin Biosynthesis CL(i-13:0/i-12:0/i-19:0/i-12:0) (SMP0057123, PW058044)

Organism: Homo sapiens
Category: Metabolite Pathway / Disease

Summary
Cardiolipin (CL) is an important component of the inner mitochondrial membrane where it constitutes about 20% of the total lipid composition. It is essential for the optimal function of numerous enzymes that are involved in mitochondrial energy metabolism. (Wikipedia) Cardiolipin biosynthesis occurs mainly in the mitochondria, but there also exists an alternative synthesis route for CDP-diacylglycerol that takes place in the endoplasmic reticulum. This second route may supplement this pathway. All membrane-localized enzymes are coloured dark green in the image. First, dihydroxyacetone phosphate (or glycerone phosphate) from glycolysis is used by the cytosolic enzyme glycerol-3-phosphate dehydrogenase [NAD(+)] to synthesize sn-glycerol 3-phosphate. Second, the mitochondrial outer membrane enzyme glycerol-3-phosphate acyltransferase esterifies an acyl-group to the sn-1 position of sn-glycerol 3-phosphate to form 1-acyl-sn-glycerol 3-phosphate (lysophosphatidic acid or LPA). Third, the enzyme 1-acyl-sn-glycerol-3-phosphate acyltransferase converts LPA into phosphatidic acid (PA or 1,2-diacyl-sn-glycerol 3-phosphate) by esterifying an acyl-group to the sn-2 position of the glycerol backbone. PA is then transferred to the inner mitochondrial membrane to continue cardiolipin synthesis. Fourth, magnesium-dependent phosphatidate cytidylyltransferase catalyzes the conversion of PA into CDP-diacylglycerol. Fifth, CDP-diacylglycerol--glycerol-3-phosphate 3-phosphatidyltransferase synthesizes phosphatidylglycerophosphate (PGP). Sixth, phosphatidylglycerophosphatase and protein-tyrosine phosphatase dephosphorylates PGP to form phosphatidylglycerol (PG). Last, cardiolipin synthase catalyzes the synthesis of cardiolipin by transferring a phosphatidyl group from a second CDP-diacylglycerol to PG. It requires a divalent metal cation cofactor. Newly synthesized cardiolipins undergo remodeling, a process carried out by the enzyme tafazzin. A mutated tafazzin gene disrupts this post-synthetic remodeling and causes Barth syndrome (BTHS), an X-linked human disease (PMID: 16973164). BTHS patients seem to lack acyl specificity and consequently, many potential cardiolipin species can exist (PMID: 16226238).

Proteins
Phosphatidate cytidylyltransferase 2 (CDS2, O95674); Cardiolipin synthase (CRLS1, Q9UJA2); CDP-diacylglycerol--glycerol-3-phosphate 3-phosphatidyltransferase, mitochondrial (PGS1, Q32NB8); Glycerol-3-phosphate acyltransferase 1, mitochondrial (GPAM, Q9HCL2); Glycerol-3-phosphate dehydrogenase [NAD(+)], cytoplasmic (GPD1, P21695); Phosphatidylglycerophosphatase and protein-tyrosine phosphatase 1 (PTPMT1, Q8WUK0); 1-acyl-sn-glycerol-3-phosphate acyltransferase epsilon (AGPAT5, Q9NUQ2)

Metabolites
CDP-DG(i-13:0/i-12:0); CDP-DG(i-19:0/i-12:0); CL(i-13:0/i-12:0/i-19:0/i-12:0); Coenzyme A; Cytidine monophosphate; Cytidine triphosphate; Dihydroxyacetone phosphate; Glycerol 3-phosphate; Hydrogen Ion; Isododecanoyl-CoA; Isotridecanoyl-CoA; LPA(i-13:0/0:0); NAD; NADH; PA(i-13:0/i-12:0); PG(i-13:0/i-12:0); PGP(i-13:0/i-12:0); Phosphate; Pyrophosphate; Water

Reactions
1. NADH + Dihydroxyacetone phosphate + Hydrogen Ion => NAD + Glycerol 3-phosphate; catalysed by Glycerol-3-phosphate dehydrogenase [NAD(+)], cytoplasmic (GPD1)
2. Isotridecanoyl-CoA + Glycerol 3-phosphate => Coenzyme A + LPA(i-13:0/0:0); catalysed by Glycerol-3-phosphate acyltransferase 1, mitochondrial (GPAM)
3. LPA(i-13:0/0:0) + Isododecanoyl-CoA => Coenzyme A + PA(i-13:0/i-12:0); catalysed by 1-acyl-sn-glycerol-3-phosphate acyltransferase epsilon (AGPAT5)
4. Cytidine triphosphate + PA(i-13:0/i-12:0) => CDP-DG(i-13:0/i-12:0) + Pyrophosphate; catalysed by Phosphatidate cytidylyltransferase 2 (CDS2); EC 2.7.7.41
5. CDP-DG(i-13:0/i-12:0) + Glycerol 3-phosphate => Cytidine monophosphate + PGP(i-13:0/i-12:0); catalysed by CDP-diacylglycerol--glycerol-3-phosphate 3-phosphatidyltransferase, mitochondrial (PGS1); EC 2.7.8.5
6. Water + PGP(i-13:0/i-12:0) => PG(i-13:0/i-12:0) + Phosphate; catalysed by Phosphatidylglycerophosphatase and protein-tyrosine phosphatase 1 (PTPMT1)
7. PG(i-13:0/i-12:0) + CDP-DG(i-19:0/i-12:0) => Cytidine monophosphate + CL(i-13:0/i-12:0/i-19:0/i-12:0); catalysed by Cardiolipin synthase (CRLS1)

Linked pathways
Glycolysis via Dihydroxyacetone phosphate

References
PMID 16678169, PMID 21173190, PMID 22409430, PMID 18238778, PMID 16460752, PMID 24549054, PMID 7772607, PMID 14702039, PMID 17974005